Glyoxylate and dicarboxylate metabolism in an organism or community that the file does not name
Subsystem of SRR9220190.asm1 (Gibbons-Lab/2021_microbiome_course_data), a genome-scale metabolic model of an organism or community that the file does not name. It holds 6 reactions and 9 genes.
The model file names no subsystems; reactions are grouped by the subsystem or pathway that their identifiers have in BiGG, VMH, KEGG or MetaCyc, so a group may be only a fragment of its pathway.

1. 2-dehydro-3-deoxy-phosphogluconate aldolase (DDPGA), EC 4.1.3.16, 4.1.3.42
   4 Hydroxy 2 oxoglutarate ⇌ Glyoxylate + Pyruvate  (cytosol)
   Genes: k141_71_15 or (k141_279_26 and k141_279_33)
   Rhea 18169, 18170; KEGG R00470; MetaNetX MNXR97219

2. Glyoxylate oxidase (GLXO1)
   Glyoxylate + H2O + Nicotinamide adenine dinucleotide → 2 H+ + Nicotinamide adenine dinucleotide - reduced + Oxalate  (cytosol)
   Genes: k141_652_13 or k141_71_48 or k141_731_24
   MetaNetX MNXR100304

3. Glyoxylate dehydrogenase (GLXO3r), EC 1.2.3.5
   Glyoxylate + H2O + O2 → Hydrogen peroxide + H+ + Oxalate  (cytosol)
   Genes: k141_71_19
   Rhea 14837, 14838; KEGG R00466; MetaNetX MNXR100305

4. Serine-glyoxilate aminotransferase (SPT_syn), EC 2.6.1.45
   Glyoxylate + L-Serine ⇌ Glycine + Hydroxypyruvate  (cytosol)
   Rhea 19125, 19126; KEGG R00588; MetaNetX MNXR104361

5. (3R)-3-Hydroxybutanoyl-CoA hydro-lyase (HBCHLR), EC 4.2.1.55
   (R)-3-Hydroxybutyryl-CoA ⇌ Crotonoyl-CoA + H2O  (cytosol)
   Genes: k141_37_8
   MetaNetX MNXR94890

6. Tartronate semialdehyde reductase (NADP) (TRSARyr)
   2-Hydroxy-3-oxopropanoate + H+ + Nicotinamide adenine dinucleotide phosphate - reduced → (R)-Glycerate + Nicotinamide adenine dinucleotide phosphate  (cytosol)
   Genes: k141_511_50